Lactobacillus rhamnosus strain Lrh18 (Tjmoutinho/Lactobacillus): Fructose and mannose metabolism
Organism: Lacticaseibacillus rhamnosus
10 reactions and 17 genes.
The model file names no subsystems; reactions are grouped by the subsystem or pathway that their identifiers have in BiGG, VMH, KEGG or MetaCyc, so a group may be only a fragment of its pathway.

- NAD + Sorbitol 6-phosphate ⇌ NADH + H+ + D-fructose-6-phosphate in the cytosol. D-sorbitol-6-phosphate:NAD 2-oxidoreductase (EC 1.1.1.140), encoded by 47715_._164_._peg_._2469 or 47715_._164_._peg_._2469.
- ATP + L-Fucose ⇌ ADP + H+ + L-Fucose 1-phosphate in the cytosol. ATP:6-deoxy-L-galactose 1-phosphotransferase (EC 2.7.1.52), encoded by 47715_._164_._peg_._1027.
- ATP + D-Fructose ⇌ ADP + H+ + D-fructose-1-phosphate in the cytosol. ATP:D-fructose 1-phosphotransferase (EC 2.7.1.3), encoded by 47715_._164_._peg_._2779.
- ATP + D-fructose-1-phosphate ⇌ ADP + H+ + D-fructose-1,6-bisphosphate in the cytosol. ATP:D-fructose-1-phosphate 6-phosphotransferase (EC 2.7.1.56), encoded by ((47715_._164_._peg_._1229 or 47715_._164_._peg_._2470 or 47715_._164_._peg_._653) and 47715_._164_._peg_._1027) or 47715_._164_._peg_._664.
- D-fructose-1-phosphate ⇌ Glycerone-phosphate + D-Glyceraldehyde in the cytosol. D-Fructose 1-phosphate D-glyceraldehyde-3-phosphate-lyase (EC 4.1.2.13), encoded by 47715_._164_._peg_._1985 or 47715_._164_._peg_._40.
- L-Rhamnulose 1-phosphate ⇌ Glycerone-phosphate + L-Lactaldehyde in the cytosol. L-Rhamnulose-1-phosphate lactaldehyde-lyase (EC 4.1.2.19), encoded by (47715_._164_._peg_._2691 or 47715_._164_._peg_._2702) or 47715_._164_._peg_._33.
- L-Fucose ⇌ L-Fuculose in the cytosol. L-fucose aldose-ketose-isomerase (EC 5.3.1.25, 5.3.1.3), encoded by 47715_._164_._peg_._2692.
- L-Rhamnose ⇌ L-Rhamnulose in the cytosol. L-Rhamnose ketol-isomerase (EC 5.3.1.14), encoded by 47715_._164_._peg_._2690 or 47715_._164_._peg_._2690.
- ATP + L-Rhamnulose ⇌ ADP + H+ + L-Rhamnulose 1-phosphate in the cytosol. ATP:L-rhamnulose 1-phosphotransferase (EC 2.7.1.5), encoded by 47715_._164_._peg_._2688 or 47715_._164_._peg_._2693.
- D-mannose-6-phosphate ⇌ D-Mannose1-phosphate in the cytosol. D-Mannose 6-phosphate 1,6-phosphomutase (EC 5.4.2.8), encoded by 47715_._164_._peg_._1119.